iJL197 (jclachance/iJL208): Oxydoreduction balance
Organism: an organism or community that the file does not name
4 reactions and 3 genes.

- H+ + NADH + O2 -> Hydrogen peroxide + NAD+ in the cytosol. NADH oxidase (EC 1.6.3.1, 1.6.3.3), encoded by nox. Closed in the default model.
- L Methionine S oxide + Reduced thioredoxin -> H2O + L-Methionine + Oxidized thioredoxin in the cytosol. L methionine S oxide reductase trdrd, encoded by Mfl050.
- Hydrogen peroxide + L-Methionine -> H2O + L Methionine S oxide in the cytosol. L methionine S oxide reductase H2O2, encoded by Mfl050.
- H+ + NADPH + Oxidized thioredoxin -> NADP+ + Reduced thioredoxin in the cytosol. thioredoxin reductase (NADPH) (EC 1.6.4.5, 1.8.1.9), encoded by Mfl064.